One subsystem of AGORA2 Salmonella enterica subsp enterica serovar Montevideo str 413180, a genome-scale metabolic model of Salmonella enterica subsp enterica serovar Montevideo str 413180, version 2.01: 4 reactions and 7 genes.

1. Diphosphomevalonate Decarboxylase, Cytosol
   (R)-5-Diphosphomevalonate + ATP => ADP + CO2 + Isopentenyl diphosphate + phosphate  (cytosol)
   Genes: WP_000137620.1

2. Isopentenyl-Diphosphate D-Isomerase, EC 5.3.3.2
   Isopentenyl diphosphate <=> Dimethylallyl diphosphate  (cytosol)
   Genes: WP_000133996.1 or QX48_RS12670

3. (2E,6E)-farnesyl-diphosphate diphosphate-lyase(alpha-farnesene-forming)
   Farnesyl diphosphate <=> alpha-Farnesene + Diphosphate  (cytosol)
   Genes: WP_000918457.1 or QX48_RS01560

4. Mevalonate Kinase (ATP) Cytosol
   ATP + (R)-mevalonate => (R)-5-phosphonatomevalonate(3-) + ADP + H+  (cytosol)
   Genes: WP_001219270.1 or QX48_RS09935

Subsystem: Squalene and cholesterol synthesis